490.6 (emmamglass/PATHGENN): genome-scale metabolic model of Neisseria sicca
File 490.6.sbml in the GitHub repository emmamglass/PATHGENN.

The model has 1033 reactions, 1146 metabolites and 751 genes. Metabolites by compartment: cytosol 1107, extracellular 39.
The model file names no subsystems; reactions are grouped by the subsystem or pathway that their identifiers have in BiGG, VMH, KEGG or MetaCyc, so a group may be only a fragment of its pathway.

Subsystems (reactions, genes):
- Reactions with no subsystem: 96, 99
- Purine metabolism: 69, 76
- Exchange and demand reactions: 46, 0
- Fatty acid biosynthesis: 42, 16
- Pyrimidine metabolism: 39, 37
- Transport: 35, 0
- Cysteine and methionine metabolism: 26, 28
- Glycolysis / Gluconeogenesis: 25, 39
- Arginine and proline metabolism: 24, 25
- Porphyrin and chlorophyll metabolism: 21, 28
- Lipopolysaccharide biosynthesis: 20, 25
- Metabolism of xenobiotics by cytochrome P450: 20, 7
- Phenylalanine, tyrosine and tryptophan biosynthesis: 19, 22
- Glycine, serine and threonine metabolism: 19, 26
- Glycerophospholipid metabolism: 19, 16
- Alanine, aspartate and glutamate metabolism: 19, 24
- Folate biosynthesis: 17, 18
- Pentose phosphate pathway: 17, 19
- Valine, leucine and isoleucine biosynthesis: 17, 12
- Ubiquinone and other terpenoid-quinone biosynthesis: 17, 19
- Nicotinate and nicotinamide metabolism: 15, 23
- One carbon pool by folate: 15, 14
- Pyruvate metabolism: 13, 17
- Valine, leucine and isoleucine degradation: 13, 8
- Pantothenate and CoA biosynthesis: 12, 14
- Citrate cycle (TCA cycle): 12, 21
- Terpenoid backbone biosynthesis: 11, 11
- Starch and sucrose metabolism: 11, 10
- Amino sugar and nucleotide sugar metabolism: 11, 12
- Lysine biosynthesis: 10, 15
- Histidine metabolism: 10, 13
- Glutathione metabolism: 10, 12
- Riboflavin metabolism: 10, 8
- Vitamin B6 metabolism: 9, 7
- Fructose and mannose metabolism: 9, 10
- Steroid hormone biosynthesis: 9, 2
- Nitrogen metabolism: 8, 14
- Thiamine metabolism: 8, 8
- Streptomycin biosynthesis: 8, 12
- Propanoate metabolism: 8, 10
- Glyoxylate and dicarboxylate metabolism: 8, 21
- Tryptophan metabolism: 8, 9
- Methane metabolism: 7, 11
- Phenylalanine metabolism: 7, 14
- Fatty Acid Degradation: 7, 9
- Fatty acid elongation: 7, 1
- Peptidoglycan biosynthesis: 6, 11
- Glucosinolate biosynthesis: 6, 1
- Biotin metabolism: 6, 6
- Sulfur metabolism: 6, 6
- Tyrosine metabolism: 6, 7
- beta-Alanine metabolism: 5, 6
- Selenocompound metabolism: 5, 16
- Drug metabolism - other enzymes: 5, 6
- Cyanoamino acid metabolism: 5, 4
- Chlorocyclohexane and chlorobenzene degradation: 5, 3
- Inositol phosphate metabolism: 4, 4
- Phenylpropanoid biosynthesis: 4, 5
- Chloroalkane and chloroalkene degradation: 4, 6
- Toluene degradation: 4, 6
- Aminobenzoate degradation: 4, 6
- Drug metabolism - cytochrome P450: 4, 7
- Retinol metabolism: 3, 4
- Limonene and pinene degradation: 3, 3
- Taurine and hypotaurine metabolism: 3, 5
- Monoterpenoid biosynthesis: 3, 1
- Pentose and glucuronate interconversions: 3, 3
- Glycerolipid metabolism: 3, 5
- Ascorbate and aldarate metabolism: 3, 3
- fatty acid beta-oxidation II (peroxisome): 3, 3
- Nitrotoluene degradation: 3, 2
- Butanoate metabolism: 3, 2
- Carotenoid biosynthesis: 3, 2
- D-Glutamine and D-glutamate metabolism: 3, 5
- Ether lipid metabolism: 3, 3
- Galactose metabolism: 2, 5
- Aminoacyl-tRNA biosynthesis: 2, 3
- Puromycin biosynthesis: 2, 1
- Fluorobenzoate degradation: 2, 3
- Styrene degradation: 2, 4
- Naphthalene degradation: 2, 4
- D-Alanine metabolism: 2, 3
- molybdenum cofactor biosynthesis: 2, 7
- Arachidonic acid metabolism: 2, 1
- Biosynthesis of ansamycins: 2, 2
- Carbon fixation in photosynthetic organisms: 2, 2
- superpathway of seleno-compound metabolism: 1, 2
- Biosynthesis of unsaturated fatty acids: 1, 3
- Caprolactam degradation: 1, 2
- Biosynthesis of type II polyketide backbone: 1, 1
- C5-Branched dibasic acid metabolism: 1, 2
- Phosphonate and phosphinate metabolism: 1, 1
- enterobacterial common antigen biosynthesis: 1, 1
- cyanate degradation: 1, 5
- superpathway of cytosolic glycolysis (plants), pyruvate dehydrogenase and TCA cycle: 1, 5
- pyruvate fermentation to acetate and lactate I: 1, 6
- Steroid degradation: 1, 1
- Kdo transfer to lipid IVA III (Chlamydia): 1, 3
- glycerol degradation V: 1, 1
- Benzoate degradation: 1, 1
- Xylene degradation: 1, 1
- Butirosin and neomycin biosynthesis: 1, 2
- Lysine degradation: 1, 1
- Glycosphingolipid biosynthesis - ganglio series: 1, 2
- Biosynthesis of siderophore group nonribosomal peptides: 1, 1
- trehalose degradation I (low osmolarity): 1, 1
- superpathway of (Kdo)2-lipid A biosynthesis: 1, 1
- unsaturated, even numbered fatty acid beta-oxidation: 1, 1
- Lipoic acid metabolism: 1, 1
- S-methyl-5'-thioadenosine degradation III: 1, 1
- Sphingolipid metabolism: 1, 1
- mannosylfructose biosynthesis: 1, 1
- superpathway of fatty acid biosynthesis initiation (E. coli): 1, 0
- L-glutamate degradation IV: 1, 0
- iron reduction and absorption: 1, 0
- L-proline biosynthesis II (from arginine): 1, 0

Biomass reaction Biomass Reaction: 0.4 Protein biosynthesis + 0.15 RNA transcription + 0.05 DNA replication + 0.05 Lipid + 0.2 Cofactor Pool + 20 H2O + 20 ATP => Biomass + 20 ADP + 20 Phosphate